Reactions with no subsystem in Corynebacterium variabile (strain DSM 44702 / JCM 12073 / NCIMB 30131) (part 2 of 5)
Subsystem of Path2Models BMID000000141302, a genome-scale metabolic model of Corynebacterium variabile (strain DSM 44702 / JCM 12073 / NCIMB 30131). It holds 627 reactions and 421 genes.

- AH2 + 3-(cyclohexa-1,3-dien-1-yl)-2-oxopropanoate <=> an oxidized electron acceptor + 3-[(1S)-cyclohex-3-en-1-yl)]-2-oxopropanoate in the intracellular. MNXR62455_i, no gene assigned.
- AH2 + prephenate <=> dehydroprephenate + an oxidized electron acceptor in the intracellular. MNXR62454_i, no gene assigned.
- H(+) + dehydroprephenate <=> CO(2) + H2O + 3-(cyclohexa-1,3-dien-1-yl)-2-oxopropanoate in the intracellular. MNXR21674_i, no gene assigned.
- H(+) + 3-methyl-2-oxobutanoate <=> CO(2) + isobutyraldehyde in the intracellular. MNXR22886_i (EC 4.1.1.72), encoded by MetaCyc_GHOU_1851_MONOMER.
- H(+) + NADH(2-) + isobutyraldehyde <=> isobutanol + NAD(+) in the intracellular. MNXR22890_i (EC 1.1.1.1), encoded by MetaCyc_GHOU_165_MONOMER or MetaCyc_GHOU_827_MONOMER or MetaCyc_GHOU_1032_MONOMER or MetaCyc_GHOU_1170_MONOMER.
- H(+) + NADH(2-) + bicarbonate + propanoyl-CoA <=> CoA + H2O + NAD(+) + (S)-methylmalonate semialdehyde in the intracellular. MNXR62331_i (EC 1.2.1.27), encoded by MetaCyc_GHOU_1038_MONOMER.
- (R)-methylmalonate-semialdehyde <=> (S)-methylmalonate semialdehyde in the intracellular. RXN-14056, no gene assigned.
- CoA + 3-methyl-2-oxobutanoate + NAD(+) <=> NADH(2-) + CO(2) + isobutyryl-CoA in the intracellular. 3-methyl-2-oxobutanoate:NAD+ oxidoreductase (CoA-mehtylpropanoylating) (EC 1.2.1.25), encoded by MetaCyc_GHOU_978_MONOMER.
- H(+) + 3-methyl-2-oxobutanoate + an [apo BCAA dehydrogenase E2 protein] N6-lipoyl-L-lysine <=> an [apo BCAA dehydrogenase E2 protein] N6-S-[2-methylpropanoyl]dihydrolipoyl-L-lysine + CO(2) in the intracellular. MNXR61463_i (EC 1.2.4.4), no gene assigned.
- isobutyryl-CoA + an [apo BCAA dehydrogenase E2 protein] N6-dihydrolipoyl-L-lysine <=> an [apo BCAA dehydrogenase E2 protein] N6-S-[2-methylpropanoyl]dihydrolipoyl-L-lysine + CoA in the intracellular. MNXR19382_i (EC 2.3.1.168), no gene assigned.
- 2 H(+) + 2-Methyl-4-amino-5-hydroxymethylpyrimidine diphosphate + 2-(2-carboxy-4-methylthiazol-5-yl)ethyl phosphate <=> diphosphate(3-) + CO(2) + thiamine(1+) monophosphate(2-) in the intracellular. MNXR62640_i (EC 2.5.1.3), encoded by MetaCyc_GHOU_1162_MONOMER or MetaCyc_GHOU_1368_MONOMER.
- H(+) + 2 CoA + CO(2) + salinosporamide A <=> chloroethylmalonyl-CoA + L-3-cyclohex-2'-enylalanine + acetyl-CoA(4-) in the intracellular. MNXR62457_i, encoded by MetaCyc_GHOU_265_MONOMER.
- NADH(2-) + 4-chloro-crotonyl-CoA + CO(2) <=> chloroethylmalonyl-CoA + NAD(+) in the intracellular. MNXR21672_i (EC 1.1.1.-), no gene assigned.
- H(+) + NADH(2-) + 2-methylacetoacetyl-CoA(4-) <=> 2-methyl-3-hydroxybutyryl-CoA + NAD(+) in the intracellular. MNXR61443_i (EC 1.1.1.178), encoded by MetaCyc_GHOU_3026_MONOMER.
- H2O + 2-methylbut-2-enoyl-CoA <=> 2-methyl-3-hydroxybutyryl-CoA in the intracellular. MNXR64201_i (EC 4.2.1.17), encoded by MetaCyc_GHOU_617_MONOMER or MetaCyc_GHOU_2007_MONOMER or MetaCyc_GHOU_2623_MONOMER.
- H(+) + NADH(2-) + 3-oxo-fatty acyl-CoA(4-) <=> a (3S)-3-hydroxyacyl-CoA + NAD(+) in the intracellular. MNXR61444_i (EC 1.1.1.211, 1.1.1.35), encoded by MetaCyc_GHOU_299_MONOMER.
- a (3R)-3-hydroxyacyl-CoA <=> a (3S)-3-hydroxyacyl-CoA in the intracellular. MNXR20609_i (EC 5.1.2.3), encoded by MetaCyc_GHOU_299_MONOMER.
- H2O + a trans-2-enoyl-CoA <=> a (3S)-3-hydroxyacyl-CoA in the intracellular. MNXR20333_i (EC 4.2.1.17, 4.2.1.74), encoded by MetaCyc_GHOU_617_MONOMER or MetaCyc_GHOU_2007_MONOMER or MetaCyc_GHOU_2623_MONOMER.
- CoA + (S)-3-methyl-2-oxovalerate + NAD(+) <=> NADH(2-) + CO(2) + 2-methylbutanoyl-CoA in the intracellular. (S)-3-methyl-2-oxopentanoate:NAD+ 2-oxidoreductase (CoA-methylbutanoylating) (EC 1.2.1.-, 1.2.1.25), encoded by MetaCyc_GHOU_978_MONOMER.
- 2-methylbutanoyl-CoA + an [apo BCAA dehydrogenase E2 protein] N6-dihydrolipoyl-L-lysine <=> [lipoamide acyltransferase] N6-S-[2-methylbutanoyl]dihydrolipoyl-L-lysine + CoA in the intracellular. MNXR37192_i (EC 2.3.1.168), no gene assigned.
- (S)-3-methyl-2-oxovalerate + an [apo BCAA dehydrogenase E2 protein] N6-lipoyl-L-lysine <=> [lipoamide acyltransferase] N6-S-[2-methylbutanoyl]dihydrolipoyl-L-lysine + CO(2) in the intracellular. MNXR20554_i (EC 1.2.4.4), no gene assigned.
- 2 H(+) + 2-Methyl-4-amino-5-hydroxymethylpyrimidine diphosphate + (R,Z)- 2-(2-carboxy-4-methylthiazol-5(2H)-ylidene)ethyl phosphate <=> diphosphate(3-) + CO(2) + thiamine(1+) monophosphate(2-) in the intracellular. MNXR62641_i (EC 2.5.1.3), encoded by MetaCyc_GHOU_1162_MONOMER or MetaCyc_GHOU_1368_MONOMER.
- 2 H(+) + a [2-oxoglutarate dehydrogenase E2 protein] N6-lipoyl-L-lysine + 2-oxoglutarate <=> a [2-oxoglutarate dehydrogenase E2 protein] N6-S-succinyldihydrolipoyl-L-lysine + CO(2) in the intracellular. MNXR19607_i (EC 1.2.4.2), encoded by MetaCyc_GHOU_1923_MONOMER.
- H(+) + a [2-oxoglutarate dehydrogenase E2 protein] N6-dihydrolipoyl-L-lysine + succinyl-CoA <=> CoA + a [2-oxoglutarate dehydrogenase E2 protein] N6-S-succinyldihydrolipoyl-L-lysine in the intracellular. MNXR63852_i (EC 2.3.1.61), encoded by MetaCyc_GHOU_979_MONOMER or MetaCyc_GHOU_1176_MONOMER.
- CoA + oxidized ferredoxin + 5-chloro-4-hydroxy-2-oxopentanoate <=> 4-chloro-3-hydroxybutyryl-CoA + CO(2) + reduced ferredoxin in the intracellular. MNXR62453_i (EC 4.1.1.-), no gene assigned.
- 4-chloro-3-hydroxybutyryl-CoA <=> 4-chloro-crotonyl-CoA + H2O in the intracellular. MNXR21671_i (EC 4.2.1.-), no gene assigned.
- H(+) + a 2(R)-hydroperoxy fatty acid <=> CO(2) + H2O + fatty aldehyde in the intracellular. MNXR63219_i, no gene assigned.
- H2O + fatty aldehyde + NAD(+) <=> 2 H(+) + NADH(2-) + a straight chain 2,3,4-saturated fatty acid in the intracellular. MNXR64148_i (EC 1.2.1.-), encoded by MetaCyc_GHOU_125_MONOMER.
- diphosphate(3-) + AMP + a straight chain 2,3,4-saturated fatty acyl CoA <=> CoA + ATP + a straight chain 2,3,4-saturated fatty acid in the intracellular. MNXR64149_i (EC 6.2.1.-), encoded by MetaCyc_GHOU_238_MONOMER or MetaCyc_GHOU_264_MONOMER or MetaCyc_GHOU_431_MONOMER or MetaCyc_GHOU_438_MONOMER or MetaCyc_GHOU_521_MONOMER or MetaCyc_GHOU_732_MONOMER or MetaCyc_GHOU_759_MONOMER or MetaCyc_GHOU_1101_MONOMER or MetaCyc_GHOU_1907_MONOMER or MetaCyc_GHOU_2109_MONOMER or MetaCyc_GHOU_2161_MONOMER or MetaCyc_GHOU_2724_MONOMER or MetaCyc_GHOU_3072_MONOMER.
- H(+) + NADH(2-) + 5-chloro-5-deoxy-D-ribono-γ-lactone <=> 5-chloro-5-deoxy-D-ribose + NAD(+) in the intracellular. MNXR21665_i, encoded by MetaCyc_GHOU_3080_MONOMER.
- 5-chloro-5-deoxy-D-ribose + phosphate <=> 5-chloro-5-deoxyribose 1-phosphate + H2O in the intracellular. MNXR21668_i (EC 3.1.3.-), no gene assigned.
- 5'-chloro-5'-deoxyadenosine + phosphate <=> 5-chloro-5-deoxyribose 1-phosphate + adenine in the intracellular. MNXR21667_i (EC 2.4.2.1), encoded by MetaCyc_GHOU_2286_MONOMER.
- 5'-deoxy-5'-fluoroadenosine + phosphate <=> 5-fluoro-5-deoxy-D-ribose-1-phosphate + adenine in the intracellular. MNXR21687_i (EC 2.4.2.1), encoded by MetaCyc_GHOU_2286_MONOMER.
- 5-fluoro-5-deoxy-D-ribose-1-phosphate <=> 5-fluoro-5-deoxy-d-ribulose-1-phosphate in the intracellular. MNXR21688_i (EC 5.3.1.-), no gene assigned.
- fluoroacetaldehyde + glycerone phosphate <=> 5-fluoro-5-deoxy-d-ribulose-1-phosphate in the intracellular. MNXR21689_i, no gene assigned.
- H2O + adenosine <=> adenine + aldehydo-D-ribose in the intracellular. MNXR20082_i (EC 3.2.2.7), no gene assigned.
- H2O + xanthosine <=> aldehydo-D-ribose + 9H-xanthine in the intracellular. MNXR24171_i (EC 3.2.2.1), encoded by MetaCyc_GHOU_430_MONOMER or MetaCyc_GHOU_1045_MONOMER.
- H2O + purine ribonucleoside <=> aldehydo-D-ribose + purine nucleobase in the intracellular. MNXR37246_i (EC 3.2.2.1), encoded by MetaCyc_GHOU_430_MONOMER or MetaCyc_GHOU_1045_MONOMER.
- H2O + guanosine <=> aldehydo-D-ribose + guanine in the intracellular. MNXR24172_i (EC 3.2.2.1), no gene assigned.
- H2O + cytidine <=> aldehydo-D-ribose + cytosine in the intracellular. MNXR5507_i (EC 3.2.2.-), no gene assigned.
- beta-D-ribose <=> aldehydo-D-ribose in the intracellular. MNXR24255_i, no gene assigned.
- H2O + uridine <=> uracil + aldehydo-D-ribose in the intracellular. MNXR6175_i (EC 3.2.2.3), encoded by MetaCyc_GHOU_1045_MONOMER.
- H(+) + ADP + D-ribose 5-phosphate <=> aldehydo-D-ribose + ATP in the intracellular. MNXR62118_i (EC 2.7.1.15), encoded by MetaCyc_GHOU_3099_MONOMER.
- H2O + inosine <=> aldehydo-D-ribose + hypoxanthine in the intracellular. MNXR20463_i (EC 3.2.2.2), no gene assigned.
- uracil + an AP(apurinic or apyrimidinic) site created by glycosylic bond cleavage <=> a DNA with uracil in the intracellular. MNXR24137_i (EC 3.2.2.27), encoded by MetaCyc_GHOU_1808_MONOMER.
- 7-ammoniomethyl-7-deazaguanine + a guanine34 in tRNA <=> a 7-aminomethyl-7-deazaguanosine34 in tRNA + guanine in the intracellular. MNXR63854_i (EC 2.4.2.29), encoded by MetaCyc_GHOU_2630_MONOMER.
- 2 H(+) + an epoxyqueuosine34 in tRNA + adenine + L-methionine zwitterion <=> a 7-aminomethyl-7-deazaguanosine34 in tRNA + S-adenosyl-L-methionine in the intracellular. MNXR24120_i (EC 2.4.99.17), no gene assigned.
- H(+) + S-adenosyl-L-homocysteine + menaquinol-8 <=> S-adenosyl-L-methionine + 2-demethylmenaquinol-8 in the intracellular. MNXR710_i (EC 2.1.1.163), encoded by MetaCyc_GHOU_2495_MONOMER.
- H(+) + 1,4-dihydroxy-2-naphthoate + all-trans-Octaprenyl diphosphate <=> diphosphate(3-) + CO(2) + 2-demethylmenaquinol-8 in the intracellular. MNXR55224_i (EC 2.5.1.74), encoded by MetaCyc_GHOU_2795_MONOMER.
- H(+) + formate <=> CO(2) + H2 in the intracellular. R09094, encoded by MetaCyc_GHOU_2435_MONOMER.
- CoA + 2-oxoglutarate + NAD(+) <=> NADH(2-) + CO(2) + succinyl-CoA in the intracellular. MNXR61625_i, encoded by MetaCyc_GHOU_980_MONOMER.
- H2O + (S)-2,3,4,5-tetrahydrodipicolinate(2-) + succinyl-CoA <=> CoA + L-2-succinylamino-6-oxoheptanedioate(3-) in the intracellular. MNXR64196_i (EC 2.3.1.117), encoded by MetaCyc_GHOU_1941_MONOMER.
- ADP + phosphate + succinyl-CoA <=> CoA + succinate(2-) + ATP in the intracellular. MNXR64187_i (EC 6.2.1.5), no gene assigned.
- succinate(2-) + a menaquinone <=> a menaquinol + fumarate(2-) in the intracellular. MNXR52112_i (EC 1.3.5.4), encoded by MetaCyc_GHOU_2843_MONOMER.
- 2 H(+) + nitrite + H2O + a menaquinone <=> 2 H(+) + nitrate + a menaquinol in the intracellular. MNXR52426_i (EC 1.7.5.1), encoded by MetaCyc_GHOU_2435_MONOMER.
- a menaquinol + oxaloacetate <=> a menaquinone + (S)-malate in the intracellular. MNXR52452_i (EC 1.1.5.4), no gene assigned.
- protoporphyrinogen(2-) + 3 a menaquinone <=> 3 a menaquinol + Protoporphyrin in the intracellular. MNXR63934_i (EC 1.3.5.3), no gene assigned.
- a quinone + (S)-malate <=> a quinol + oxaloacetate in the intracellular. MNXR37177_i (EC 1.1.5.4), encoded by MetaCyc_GHOU_1717_MONOMER.
- H2O + oxaloacetate + propanoyl-CoA <=> H(+) + CoA + (2S,3S)-2-methylcitrate(3-) in the intracellular. MNXR61478_i (EC 2.3.3.5), encoded by MetaCyc_GHOU_572_MONOMER.
- (Z)-but-2-ene-1,2,3-tricarboxylate + H2O <=> (2S,3S)-2-methylcitrate(3-) in the intracellular. MNXR33677_i (EC 4.2.1.79), encoded by MetaCyc_GHOU_574_MONOMER.
- oxaloacetate + phosphate <=> bicarbonate + phosphoenolpyruvate in the intracellular. MNXR6776_i (EC 4.1.1.31), encoded by MetaCyc_GHOU_1536_MONOMER.
- H(+) + a carboxylated-biotinylated [BCCP dimer] + ADP + phosphate <=> ATP + bicarbonate + a biotinylated [BCCP dimer] in the intracellular. MNXR20175_i (EC 6.3.4.14), encoded by MetaCyc_GHOU_635_MONOMER or MetaCyc_GHOU_2165_MONOMER or MetaCyc_GHOU_2282_MONOMER or MetaCyc_GHOU_2596_MONOMER.
- H(+) + ADP + phosphate + (S)-methylmalonyl-CoA <=> ATP + bicarbonate + propanoyl-CoA in the intracellular. MNXR62080_i (EC 6.4.1.3), encoded by MetaCyc_GHOU_266_MONOMER or MetaCyc_GHOU_2278_MONOMER or MetaCyc_GHOU_2595_MONOMER.
- H(+) + ADP + phosphate + malonyl-CoA <=> acetyl-CoA(4-) + ATP + bicarbonate in the intracellular. MNXR61852_i (EC 6.4.1.2), encoded by MetaCyc_GHOU_2279_MONOMER.
- 2 H(+) + carbamoyl phosphate(2-) + 2 ADP + phosphate <=> NH4(+) + 2 ATP + bicarbonate in the intracellular. R07641 (EC 6.3.4.16, 6.3.5.5), encoded by MetaCyc_GHOU_1563_MONOMER or MetaCyc_GHOU_1564_MONOMER.
- CO(2) + NH4(+) + an L-amino acid <=> N-carbamoyl-L-amino acid + H2O in the intracellular. N-carbamoyl-L-amino acid amidohydrolase (EC 3.5.1.87), encoded by MetaCyc_GHOU_1063_MONOMER.
- H2O + dioxygen + an alkylamine <=> H(+) + NH4(+) + hydrogen peroxide + aldehyde in the intracellular. RCH2NH2:oxygen oxidoreductase(deaminating)(flavin-containing) (EC 1.4.3.10, 1.4.3.12, 1.4.3.21, 1.4.3.22, 1.4.3.4, 1.4.3.5, 1.4.3.8), encoded by MetaCyc_GHOU_683_MONOMER.
- 4 H(+) + H2O + 4 porphobilinogen(1-) <=> 4 H(+) + 4 NH4(+) + hydroxymethylbilane in the intracellular. MNXR37222_i (EC 2.5.1.61), encoded by MetaCyc_GHOU_2820_MONOMER.
- H2O + uroporphyrinogen III(8-) <=> hydroxymethylbilane in the intracellular. MNXR32575_i (EC 4.2.1.75), encoded by MetaCyc_GHOU_2439_MONOMER or MetaCyc_GHOU_2819_MONOMER.
- H2O + hydroxylamine + an oxidized electron acceptor <=> NH4(+) + AH2 + dioxygen in the intracellular. ammonia monooxygenase (EC 1.14.99.39), no gene assigned.
- H2O + an oxidized electron acceptor + an aldose <=> AH2 + aldonate in the intracellular. MNXR63941_i (EC 1.1.5.-), encoded by MetaCyc_GHOU_2068_MONOMER.
- 2 H(+) + ascorbate + an oxidized electron acceptor <=> AH2 + Ascorbate radical in the intracellular. MNXR62255_i, no gene assigned.
- octan-1-ol + an oxidized electron acceptor <=> AH2 + octanal in the intracellular. MNXR62089_i (EC 1.1.99.-), encoded by MetaCyc_GHOU_1592_MONOMER.
- 2 H(+) + AMP + HSO(3)(-) + an oxidized electron acceptor <=> AH2 + adenosine 5'-phosphosulfate in the intracellular. AMP,sulfite:acceptor oxidoreductase (adenosine-5'-phosphosulfate-forming) (EC 1.8.99.2), encoded by MetaCyc_GHOU_466_MONOMER.
- AH2 + (2E)-3-[(3aS,4S,5R,7aS)-5-hydroxy-7a-methyl-1-oxo-octahydro-1H-inden-4-yl]prop-2-enoyl-CoA <=> 5-hydroxy-3-[(3aS,4S,5R,7aS)-7a-methyl-1,5-dioxo-octahydro-1H-inden-4-yl]propanoyl-CoA + an oxidized electron acceptor in the intracellular. MNXR62680_i (EC 1.3.99.-), encoded by MetaCyc_GHOU_1167_MONOMER.
- H(+) + NADPH + 3-[(3aS,4S,7aS)-7a-methyl-1,5-dioxo-octahydro-1H-inden-4-yl]propanoyl-CoA <=> 5-hydroxy-3-[(3aS,4S,5R,7aS)-7a-methyl-1,5-dioxo-octahydro-1H-inden-4-yl]propanoyl-CoA + NADP(+) in the intracellular. MNXR22342_i (EC 1.1.1.145), no gene assigned.
- 2 H(+) + riboflavin + NADPH <=> H(+) + reduced riboflavin + NADP(+) in the intracellular. reduced-riboflavin:NADP+ oxidoreductase (EC 1.5.1.30, 1.5.1.41), encoded by MetaCyc_GHOU_957_MONOMER or MetaCyc_GHOU_1050_MONOMER.
- H(+) + a 3-oxo-glutaryl-[acp] methyl ester + NADPH <=> a 3R-hydroxyglutaryl-[acp] methyl ester + NADP(+) in the intracellular. MNXR21506_i (EC 1.1.1.100), no gene assigned.
- H2O + N,N-dimethylaniline N-oxide + NADP(+) <=> H(+) + dioxygen + N,N-dimethylaniline + NADPH in the intracellular. N,N-dimethylaniline,NADPH:oxygen oxidoreductase(N-oxide-forming) (EC 1.14.13.8), encoded by MetaCyc_GHOU_381_MONOMER or MetaCyc_GHOU_981_MONOMER.
- H2O + octan-1-ol + an oxidized rubredoxin <=> dioxygen + octane + a reduced rubredoxin in the intracellular. Octane,reduced-rubredoxin:oxygen 1-oxidoreductase (EC 1.14.15.3), encoded by MetaCyc_GHOU_145_MONOMER or MetaCyc_GHOU_146_MONOMER or MetaCyc_GHOU_148_MONOMER.
- 2 Fe(2+) + 2 dioxygen <=> 2 Fe(3+) + 2 superoxide in the intracellular. MNXR22215_i, no gene assigned.
- H(+) + Fe(2+) + hydrogen peroxide <=> Fe(3+) + H2O + hydroxyl in the intracellular. MNXR62621_i, no gene assigned.
- H(+) + 8-oxo-dGTP <=> dGTP(3-) + hydroxyl in the intracellular. MNXR62372_i, no gene assigned.
- H(+) + 8-oxo-GTP <=> GTP + hydroxyl in the intracellular. MNXR62371_i, no gene assigned.
- 2 H(+) + 2 superoxide <=> hydrogen peroxide + dioxygen in the intracellular. superoxide:superoxide oxidoreductase (EC 1.15.1.1), encoded by MetaCyc_GHOU_2021_MONOMER or MetaCyc_GHOU_2902_MONOMER or MetaCyc_GHOU_2948_MONOMER.
- H(+) + H2O + glycolaldehyde + flavin mononucleotide + HSO(3)(-) <=> 2-hydroxyethane-1-sulfonate + FMNH2 + dioxygen in the intracellular. MNXR55404_i (EC 1.14.14.5), encoded by MetaCyc_GHOU_2333_MONOMER or MetaCyc_GHOU_8_MONOMER.
- H(+) + butanal + H2O + flavin mononucleotide + HSO(3)(-) <=> FMNH2 + dioxygen + butane-1-sulfonate in the intracellular. MNXR55407_i (EC 1.14.14.5), encoded by MetaCyc_GHOU_2333_MONOMER.
- a cis-5-enoyl-CoA + dioxygen <=> a trans2,cis-5-dienoyl-CoA + hydrogen peroxide in the intracellular. MNXR22199_i (EC 1.3.3.6), encoded by MetaCyc_GHOU_2855_MONOMER.
- dioxygen + OPC4-CoA <=> hydrogen peroxide + OPC4-trans-2-enoyl-CoA in the intracellular. MNXR20999_i (EC 1.3.3.6), encoded by MetaCyc_GHOU_2855_MONOMER.
- dioxygen + OPC6-CoA <=> hydrogen peroxide + OPC6-trans-2-enoyl-CoA in the intracellular. MNXR20998_i (EC 1.3.3.6), encoded by MetaCyc_GHOU_2855_MONOMER.
- dioxygen + OPC8-CoA <=> hydrogen peroxide + OPC8-trans-2-enoyl-CoA in the intracellular. MNXR20997_i (EC 1.3.3.6), encoded by MetaCyc_GHOU_2855_MONOMER.
- hydrogen peroxide + trans-oct-2-enoyl-CoA <=> octanoyl-CoA(4-) + dioxygen in the intracellular. MNXR22297_i (EC 1.3.3.6), no gene assigned.
- dioxygen + a 2,3,4-saturated fatty acyl CoA <=> hydrogen peroxide + a trans-2-enoyl-CoA in the intracellular. MNXR62267_i (EC 1.3.3.6), no gene assigned.
- a cis-3-enoyl-CoA <=> a trans-2-enoyl-CoA in the intracellular. MNXR20332_i (EC 5.3.3.8), encoded by MetaCyc_GHOU_299_MONOMER.
- H2O + a trans-2-enoyl-CoA <=> a (3R)-3-hydroxyacyl-CoA in the intracellular. MNXR22911_i (EC 4.2.1.119), encoded by MetaCyc_GHOU_617_MONOMER.
- a cis-2-enoyl-CoA + H2O <=> a (3R)-3-hydroxyacyl-CoA in the intracellular. MNXR22956_i (EC 4.2.1.17), encoded by MetaCyc_GHOU_617_MONOMER or MetaCyc_GHOU_2007_MONOMER or MetaCyc_GHOU_2623_MONOMER.
- 2 plastoquinol-9 + dioxygen <=> 2 plastoquinone-9 + 2 H2O + 4 hnu in the intracellular. MNXR26753_i (EC 1.10.3.9), no gene assigned.
- plastoquinol-9 + 9,9',15-tri-cis-zeta-carotene <=> plastoquinone-9 + 15,9'-di-cis-phytofluene in the intracellular. MNXR22015_i (EC 1.3.5.5), encoded by MetaCyc_GHOU_554_MONOMER.
- plastoquinol-9 + 15,9'-di-cis-phytofluene <=> plastoquinone-9 + 15-cis-phytoene in the intracellular. MNXR22014_i (EC 1.3.5.5), encoded by MetaCyc_GHOU_554_MONOMER.
- 2 plastoquinol-9 + 9,9',15-tri-cis-zeta-carotene <=> 2 plastoquinone-9 + 15-cis-phytoene in the intracellular. MNXR21412_i (EC 1.3.5.5), encoded by MetaCyc_GHOU_554_MONOMER.
- 2 H(+) + plastoquinol-9 + 2 an oxidized plastocyanin <=> 4 H(+) + plastoquinone-9 + 2 a reduced plastocyanin in the intracellular. Plastoquinol:oxidized-plastocyanin oxidoreductase (EC 1.10.9.1, 1.10.99.1), no gene assigned.
- reduced ferredoxin + an oxidized plastocyanin <=> oxidized ferredoxin + hnu + a reduced plastocyanin in the intracellular. plastocyanin:ferredoxin oxidoreductase (light-dependent) (EC 1.97.1.12), no gene assigned.
- CO(2) + 2 reduced ferredoxin + succinyl-CoA <=> CoA + 2 oxidized ferredoxin + 2-oxoglutarate in the intracellular. MNXR61480_i (EC 1.2.7.3), no gene assigned.
- H(+) + 2-oxoglutarate + an aminated amine donor <=> L-glutamate + a deaminated amine donor in the intracellular. MNXR62712_i (EC 2.6.1.-), no gene assigned.
- H(+) + an aminated amine donor + 3-[(1S)-cyclohex-3-en-1-yl)]-2-oxopropanoate <=> L-3-cyclohex-2'-enylalanine + a deaminated amine donor in the intracellular. MNXR62456_i (EC 2.6.1.-), no gene assigned.
- H(+) + an aminated amine donor + vanillin <=> vanillylamine + a deaminated amine donor in the intracellular. MNXR63637_i (EC 2.6.1.-), encoded by MetaCyc_GHOU_1039_MONOMER or MetaCyc_GHOU_1746_MONOMER or MetaCyc_GHOU_2757_MONOMER.
- a 5,10-methylene-tetrahydrofolate + ATP + L-glutamate <=> a 5,10-methylene-tetrahydrofolate + ADP + phosphate in the intracellular. MNXR37935_i (EC 6.3.2.17), encoded by MetaCyc_GHOU_954_MONOMER.
- ATP + an N10-formyl-tetrahydrofolate + L-glutamate <=> ADP + an N10-formyl-tetrahydrofolate + phosphate in the intracellular. MNXR37110_i (EC 6.3.2.17), encoded by MetaCyc_GHOU_954_MONOMER.
- 5,10-methenyl-tetrahydropteroyl-[γ-Glu](n) + H2O <=> an N10-formyl-tetrahydrofolate in the intracellular. MNXR22733_i (EC 3.5.4.9), encoded by MetaCyc_GHOU_2335_MONOMER.
- a tetrahydrofolate-glutamate + ATP + L-glutamate <=> a tetrahydrofolate-glutamate + ADP + phosphate in the intracellular. MNXR37108_i (EC 6.3.2.17), encoded by MetaCyc_GHOU_954_MONOMER.
- L-glutamate + N-acetylglutaminylglutamine amide <=> L-glutamine zwitterion + N-acetylglutaminylglutamine in the intracellular. MNXR63001_i, encoded by MetaCyc_GHOU_1257_MONOMER.
- H(+) + CoA + H2O + N-acetylglutaminylglutamine <=> acetyl-CoA(4-) + 2 L-glutamine zwitterion in the intracellular. MNXR63000_i, no gene assigned.
- a biotinylated [BCCP dimer] + malonyl-CoA <=> a carboxylated-biotinylated [BCCP dimer] + acetyl-CoA(4-) in the intracellular. MNXR63875_i (EC 6.4.1.2), encoded by MetaCyc_GHOU_2279_MONOMER.
- CoA + 3-oxo-fatty acyl-CoA(4-) <=> acetyl-CoA(4-) + a 2,3,4-saturated fatty acyl CoA in the intracellular. MNXR61995_i (EC 2.3.1.16), encoded by MetaCyc_GHOU_2158_MONOMER.
- H2O + a 2,3,4-saturated fatty acyl CoA <=> H(+) + CoA + a 2,3,4-saturated fatty acid in the intracellular. MNXR64197_i (EC 3.1.2.2), no gene assigned.
- H2O + fatty aldehyde + NAD(+) <=> 2 H(+) + NADH(2-) + a 2,3,4-saturated fatty acid in the intracellular. MNXR64144_i (EC 1.2.1.-), no gene assigned.
- diphosphate(3-) + AMP + a 2,3,4-saturated fatty acyl CoA <=> CoA + ATP + a 2,3,4-saturated fatty acid in the intracellular. MNXR61858_i (EC 6.2.1.3), encoded by MetaCyc_GHOU_238_MONOMER or MetaCyc_GHOU_264_MONOMER or MetaCyc_GHOU_431_MONOMER or MetaCyc_GHOU_438_MONOMER or MetaCyc_GHOU_521_MONOMER or MetaCyc_GHOU_732_MONOMER or MetaCyc_GHOU_759_MONOMER or MetaCyc_GHOU_1101_MONOMER or MetaCyc_GHOU_1907_MONOMER or MetaCyc_GHOU_2109_MONOMER or MetaCyc_GHOU_2161_MONOMER or MetaCyc_GHOU_2724_MONOMER or MetaCyc_GHOU_3072_MONOMER.
- H(+) + a reduced 2[4Fe-4s] ferredoxin + NAD(+) <=> NADH(2-) + an oxidized 2[4Fe-4s] ferredoxin in the intracellular. MNXR22092_i (EC 1.18.1.3), encoded by MetaCyc_GHOU_144_MONOMER.
- H(+) + 2 a reduced [2Fe-2S] ferredoxin + NAD(+) <=> NADH(2-) + 2 an oxidized [2Fe-2S] ferredoxin in the intracellular. MNXR20352_i (EC 1.18.1.3), encoded by MetaCyc_GHOU_144_MONOMER.
- H2O + octanal + NAD(+) <=> 2 H(+) + NADH(2-) + octanoate in the intracellular. MNXR20704_i (EC 1.2.1.3), encoded by MetaCyc_GHOU_125_MONOMER.
- phytenal: C20H38O + NAD(+) + H2O <=> phytenate: C20H37O2 + NADH(2-) + 2 H(+) in the intracellular. RXN66-479, encoded by MetaCyc_GHOU_125_MONOMER.
- 2 H(+) + NADH(2-) + (2-trans-6-trans)-farnesoate <=> (2E,6E)-farnesal + H2O + NAD(+) in the intracellular. MNXR62414_i (EC 1.2.1.3), no gene assigned.
- H2O + NAD(+) + 3-dimethylsulfoniopropionaldehyde <=> 2 H(+) + NADH(2-) + S,S-dimethyl-beta-propiothetin in the intracellular. MNXR24001_i (EC 1.2.1.3), encoded by MetaCyc_GHOU_125_MONOMER.
- H2O + D-glyceraldehyde 3-phosphate + NAD(+) <=> 2 H(+) + NADH(2-) + 3-phospho-D-glycerate in the intracellular. MNXR22555_i (EC 1.2.1.3), encoded by MetaCyc_GHOU_125_MONOMER.
- NADH(2-) + H2O <=> (6S)-6beta-hydroxy-1,4,5,6-tetrahydronicotinamide adenine dinucleotide in the intracellular. MNXR22348_i, no gene assigned.
- NADH(2-) + H2O <=> (6R)-6beta-hydroxy-1,4,5,6-tetrahydronicotinamide adenine dinucleotide in the intracellular. MNXR22349_i, no gene assigned.
- H2O + fluoroacetaldehyde + NAD(+) <=> 2 H(+) + NADH(2-) + fluoroacetate in the intracellular. fluoroacetaldehyde:NAD+ oxidoreductase (EC 1.2.1.69), no gene assigned.
- H2O + NAD(+) + a primary alcohol <=> H(+) + NADH(2-) + alkyl hydroperoxide in the intracellular. MNXR62107_i (EC 1.8.1.-), encoded by MetaCyc_GHOU_1661_MONOMER.
- [protein]-disulfide + H2O + a primary alcohol <=> alkyl hydroperoxide + 2 peptidyl-cysteine in the intracellular. MNXR61450_i (EC 1.11.1.15), encoded by MetaCyc_GHOU_1660_MONOMER.
- thioredoxin + alkyl hydroperoxide <=> thioredoxin disulfide + H2O + a primary alcohol in the intracellular. MNXR63926_i (EC 1.11.1.15), encoded by MetaCyc_GHOU_2943_MONOMER or MetaCyc_GHOU_1660_MONOMER.
- a primary alcohol + phosphate <=> phosphate monoester (0) + H2O in the intracellular. phosphate-monoester phosphohydrolase (EC 3.1.3.1, 3.1.3.2), encoded by MetaCyc_GHOU_2527_MONOMER or MetaCyc_GHOU_157_MONOMER.
- H2O + glycerol 1-phosphodiester <=> H(+) + sn-glycerol 3-phosphate(2-) + a primary alcohol in the intracellular. Glycerophosphodiester glycerophosphohydrolase (EC 3.1.4.46), encoded by MetaCyc_GHOU_2945_MONOMER or MetaCyc_GHOU_35_MONOMER.
- thioredoxin + ribonucleoside diphosphate <=> thioredoxin disulfide + H2O + 2'-deoxyribonucleoside diphosphate in the intracellular. 2'-Deoxyribonucleoside diphosphate:oxidized-thioredoxin 2'-oxidoreductase (EC 1.17.4.1), encoded by MetaCyc_GHOU_228_MONOMER or MetaCyc_GHOU_232_MONOMER or MetaCyc_GHOU_752_MONOMER or MetaCyc_GHOU_754_MONOMER or MetaCyc_GHOU_890_MONOMER.
- thioredoxin + a protein-L-methionine-(S)-S-oxide <=> thioredoxin disulfide + H2O + L-methionine zwitterion in the intracellular. MNXR63596_i (EC 1.8.4.11), encoded by MetaCyc_GHOU_1631_MONOMER or MetaCyc_GHOU_2904_MONOMER or MetaCyc_GHOU_2950_MONOMER.
- 5'-chloro-5'-deoxyadenosine + L-methionine zwitterion <=> S-adenosyl-L-methionine + Cl(-) in the intracellular. S-adenosyl-L-methionine:chloride adenosyltransferase (EC 2.5.1.94), no gene assigned.
- H(+) + N1-methylguanine745 in 23S rRNA + S-adenosyl-L-homocysteine <=> guanine745 in 23S rRNA + S-adenosyl-L-methionine in the intracellular. MNXR57397_i (EC 2.1.1.187), encoded by MetaCyc_GHOU_1935_MONOMER.
- H(+) + S-adenosyl-L-homocysteine + tRNA containing 5-methylaminomethyl-2-thiouridylate <=> S-adenosyl-L-methionine + a tRNA containing 5-aminomethyl-2-thiouridine in the intracellular. S-adenosyl-L-methionine:tRNA 5-methylaminomethyl-2-thiouridine methyltransferase (EC 2.1.1.61), encoded by MetaCyc_GHOU_1879_MONOMER.